Threonine and Lysine Metabolism in an organism or community that the file does not name
Subsystem of GCF_040093915.1 (pascalaldo/bigg_models_data), a genome-scale metabolic model of an organism or community that the file does not name. It holds 13 reactions and 20 genes.
The model file names no subsystems; reactions are grouped by the subsystem or pathway that their identifiers have in BiGG, VMH, KEGG or MetaCyc, so a group may be only a fragment of its pathway.

1. Aspartate kinase, EC 2.7.2.4
   L-Aspartate + ATP <-> 4-Phospho-L-aspartate + ADP  (cytosol)
   Genes: CLOINNGCF_040093915_03310 or CLOINNGCF_040093915_06260 or CLOINNGCF_040093915_11000 or CLOINNGCF_040093915_18970

2. Aspartate-semialdehyde dehydrogenase, EC 1.2.1.11
   L-Aspartate 4-semialdehyde + Nicotinamide adenine dinucleotide phosphate + Phosphate <-> 4-Phospho-L-aspartate + H+ + Nicotinamide adenine dinucleotide phosphate - reduced  (cytosol)
   Genes: CLOINNGCF_040093915_06255

3. Homoserine dehydrogenase (NADPH), EC 1.1.1.3
   L-Homoserine + Nicotinamide adenine dinucleotide phosphate <-> L-Aspartate 4-semialdehyde + H+ + Nicotinamide adenine dinucleotide phosphate - reduced  (cytosol)
   Genes: CLOINNGCF_040093915_06265

4. Dihydrodipicolinate synthase
   L-Aspartate 4-semialdehyde + Pyruvate -> 2,3-Dihydrodipicolinate + 2 H2O + H+  (cytosol)
   Genes: CLOINNGCF_040093915_05390 or CLOINNGCF_040093915_08680 or CLOINNGCF_040093915_18960

5. Dihydrodipicolinate reductase (NADPH), EC 1.3.1.26
   2,3-Dihydrodipicolinate + H+ + Nicotinamide adenine dinucleotide phosphate - reduced -> Nicotinamide adenine dinucleotide phosphate + 2,3,4,5-Tetrahydrodipicolinate  (cytosol)
   Genes: CLOINNGCF_040093915_18955

6. Tetrahydrodipicolinate succinylase, EC 2.3.1.117
   H2O + Succinyl-CoA + 2,3,4,5-Tetrahydrodipicolinate -> Coenzyme A + N-Succinyl-2-L-amino-6-oxoheptanedioate  (cytosol)
   Genes: CLOINNGCF_040093915_18950

7. Succinyldiaminopimelate transaminase, EC 2.6.1.17
   2-Oxoglutarate + N-Succinyl-LL-2,6-diaminoheptanedioate <-> L-Glutamate + N-Succinyl-2-L-amino-6-oxoheptanedioate  (cytosol)
   Genes: CLOINNGCF_040093915_02325 or CLOINNGCF_040093915_04725

8. Homoserine kinase, EC 2.7.1.39
   ATP + L-Homoserine -> ADP + H+ + O-Phospho-L-homoserine  (cytosol)
   Genes: CLOINNGCF_040093915_06275

9. Threonine synthase, EC 4.2.3.1
   H2O + O-Phospho-L-homoserine -> Phosphate + L-Threonine  (cytosol)
   Genes: CLOINNGCF_040093915_06270

10. Threonine aldolase, EC 4.1.2.48, 4.1.2.5
   L-Threonine -> Acetaldehyde + Glycine  (cytosol)
   Genes: CLOINNGCF_040093915_04645

11. Succinyl-diaminopimelate desuccinylase, EC 3.5.1.18
   H2O + N-Succinyl-LL-2,6-diaminoheptanedioate -> LL-2,6-Diaminoheptanedioate + Succinate  (cytosol)
   Genes: CLOINNGCF_040093915_08735 or CLOINNGCF_040093915_18990

12. Diaminopimelate epimerase, EC 5.1.1.7
   LL-2,6-Diaminoheptanedioate <-> Meso-2,6-Diaminoheptanedioate  (cytosol)
   Genes: CLOINNGCF_040093915_18965

13. Diaminopimelate decarboxylase, EC 4.1.1.20
   Meso-2,6-Diaminoheptanedioate + H+ -> CO2 + L-Lysine  (cytosol)
   Genes: CLOINNGCF_040093915_18975

Genes: CLOINNGCF_040093915_06255, CLOINNGCF_040093915_03310, CLOINNGCF_040093915_06260, CLOINNGCF_040093915_11000, CLOINNGCF_040093915_18970, CLOINNGCF_040093915_18975, CLOINNGCF_040093915_18965, CLOINNGCF_040093915_18955, CLOINNGCF_040093915_05390, CLOINNGCF_040093915_08680, CLOINNGCF_040093915_18960, CLOINNGCF_040093915_06265, CLOINNGCF_040093915_06275, CLOINNGCF_040093915_08735, CLOINNGCF_040093915_18990, CLOINNGCF_040093915_02325, CLOINNGCF_040093915_04725, CLOINNGCF_040093915_18950, CLOINNGCF_040093915_04645, CLOINNGCF_040093915_06270